Lactobacillus salivarius strain AH43348 (Tjmoutinho/Lactobacillus): Glyoxylate and dicarboxylate metabolism
Organism: Ligilactobacillus salivarius
5 reactions and 5 genes.
The model file names no subsystems; reactions are grouped by the subsystem or pathway that their identifiers have in BiGG, VMH, KEGG or MetaCyc, so a group may be only a fragment of its pathway.

1. (R)-Glycerate:NAD+ oxidoreductase (rxn01280_c), EC 1.1.1.60
   NAD + Glycerate ⇌ NADH + H+ + Tartronate semialdehyde  (cytosol)
   Genes: 1624__SBML_DOTDSBML_DOT__peg_._19 or 1624__SBML_DOTDSBML_DOT__peg_._19

2. (R)-Glycerate:NADP+ oxidoreductase (rxn01281_c), EC 1.1.1.60
   NADP + Glycerate ⇌ NADPH + H+ + Tartronate semialdehyde  (cytosol)
   Genes: 1624__SBML_DOTDSBML_DOT__peg_._19 or 1624__SBML_DOTDSBML_DOT__peg_._19

3. glycine synthase (rxn00908_c), EC 1.4.4.2, 1.8.1.4, 2.1.2.10
   NAD + Glycine + Tetrahydrofolate ⇌ NADH + CO2 + NH3 + 5-10-Methylenetetrahydrofolate  (cytosol)
   Genes: 1624__SBML_DOTDSBML_DOT__peg_._326

4. 2-Phosphoglycolate phosphohydrolase (rxn00980_c), EC 3.1.3.18
   H2O + 2-Phosphoglycolate → Phosphate + Glycolate  (cytosol)
   Genes: 1624__SBML_DOTDSBML_DOT__peg_._1329

5. hydroxypyruvate carboxy-lyase (glycolaldehyde-forming) (rxn01014_c), EC 4.1.1.40
   H+ + Hydroxypyruvate ⇌ CO2 + Glycolaldehyde  (cytosol)
   Genes: 1624__SBML_DOTDSBML_DOT__peg_._1091 or 1624__SBML_DOTDSBML_DOT__peg_._1092